bin_145 (David-Lee86/min-com-choc): tetrapyrrole biosynthesis I (from glutamate)
Organism: an organism or community that the file does not name
6 reactions and 7 genes.

1. Glutamate--tRNA ligase (GLURS-RXN)
   a tRNAglu + L-glutamate + ATP → an L-glutamyl-[tRNAGlu] + diphosphate + AMP  (cytosol)
   Genes: bin_145_contig14_42429_43844_-

2. GLUTRNAREDUCT-RXN
   an L-glutamyl-[tRNAGlu] + NADPH + H+ → (S)-4-amino-5-oxopentanoate + NADP+ + a tRNAglu  (cytosol)

3. (S)-4-Amino-5-oxopentanoate 4,5-aminomutase (GSAAMINOTRANS-RXN)
   (S)-4-amino-5-oxopentanoate → 5-aminolevulinate  (cytosol)
   Genes: bin_145_contig25_15502_16626_+

4. 5-Aminolevulinate hydro-lyase(adding 5-aminolevulinate and (PORPHOBILSYNTH-RXN)
   2 5-aminolevulinate → H+ + 2 H2O + porphobilinogen  (cytosol)
   Genes: (bin_145_contig24_84438_84890_+) or (bin_145_contig24_84946_85410_+)

5. Porphobilinogen ammonia-lyase (polymerizing) (OHMETHYLBILANESYN-RXN)
   4 porphobilinogen + H2O → preuroporphyrinogen + 4 ammonium  (cytosol)
   Genes: bin_145_contig22_63533_64507_-

6. Hydroxymethylbilane hydro-lyase(cyclizing) (UROGENIIISYN-RXN)
   preuroporphyrinogen → uroporphyrinogen-III + H2O  (cytosol)
   Genes: (bin_145_contig22_61644_62663_-) or (bin_145_contig22_62799_63536_-)